# Alanine, aspartate and glutamate metabolism - Chlamydia trachomatis E/SotonE8
KEGG pathway ctrs00250
Organism: Chlamydia trachomatis E/SotonE8 (Prokaryotes > Bacteria > Chlamydiota > Chlamydia)
The steps and any description are KEGG's general ones. This genome's genes are matched to them by orthology.
Class: Metabolism > Amino acid metabolism

Reactions:
- L-Glutamine => D-Glucosamine 6-phosphate. L-Glutamine + D-Fructose 6-phosphate <=> L-Glutamate + D-Glucosamine 6-phosphate (R00768, EC 2.6.1.16). Catalysed by glutamine---fructose-6-phosphate transaminase (isomerizing): SOTONE8_00876.
- L-Aspartate <=> Oxaloacetate. L-Aspartate + 2-Oxoglutarate <=> Oxaloacetate + L-Glutamate (R00355, EC 2.6.1.1). Catalysed by aspartate aminotransferase: SOTONE8_00680.
